Path2Models BMID000000141517: Steroid degradation
Organism: Francisella tularensis subsp. novicida (strain U112)
6 reactions.
The model assigns no subsystems; reactions are grouped by the KEGG pathway of their KEGG reaction, so a group may be only a fragment of its pathway. Arrows are two-way because the pipeline did not curate directions.

1. 4,5:9,10-diseco-3-hydroxy-5,9,17-trioxoandrosta-1(10),2-diene-4-oate hydrolase ( (2Z,4Z)-2-hydroxyhexa-2,4-dienoate-forming), EC 3.7.1.17
   H2O + 3-Hydroxy-5,9,17-trioxo-4,5:9,10-disecoandrosta-1(10),2-dien-4-oate <=> H(+) + 2-Hydroxy-cis-hex-2,4-dienoate + 9,17-dioxo-1,2,3,4,10,19-hexanorandrostan-5-oate  (intracellular)
   KEGG R09883

2. 3,4-Dihydroxy-9,10-secoandrosta-1,3,5(10)-triene-9,17-dione:oxygen 4,5-oxidoreductase (decyclizing), EC 1.13.11.25
   H(+) + 3-Hydroxy-5,9,17-trioxo-4,5:9,10-disecoandrosta-1(10),2-dien-4-oate <=> 3,4-dihydroxy-9,10-secoandrosta-1,3,5(10)-triene-9,17-dione + dioxygen  (intracellular)
   KEGG R04597

3. 3-hydroxy-9,10-secoandrosta-1,3,5(10)-triene-9,17-dione,FMNH2:oxygen oxidoreductase, EC 1.14.14.12
   H(+) + H2O + 3,4-dihydroxy-9,10-secoandrosta-1,3,5(10)-triene-9,17-dione + flavin mononucleotide <=> FMNH2 + dioxygen + 3-hydroxy-9,10-secoandrosta-1,3,5(10)-triene-9,17-dione  (intracellular)
   KEGG R09819

4. R09885
   3-hydroxy-9,10-secoandrosta-1,3,5(10)-triene-9,17-dione <=> 9alpha-hydroxyandrosta-1,4-diene-3,17-dione  (intracellular)
   KEGG R09885

5. androsta-1,4-diene-3,17-dione,NADH:oxygen oxidoreductase (9alpha-hydroxylating), EC 1.14.13.142
   H2O + 9alpha-hydroxyandrosta-1,4-diene-3,17-dione + NAD(+) <=> H(+) + NADH(2-) + androsta-1,4-diene-3,17-dione + dioxygen  (intracellular)
   KEGG R09860

6. androstenedione:acceptor Delta1-oxidoreductase, EC 1.3.99.4
   androstenedione + an oxidized electron acceptor <=> AH2 + androsta-1,4-diene-3,17-dione  (intracellular)
   KEGG R09884